One subsystem of SRR9206489.asm1 (Gibbons-Lab/2021_microbiome_course_data), a genome-scale metabolic model of an organism or community that the file does not name: 20 reactions and 25 genes.
The model file names no subsystems; reactions are grouped by the subsystem or pathway that their identifiers have in BiGG, VMH, KEGG or MetaCyc, so a group may be only a fragment of its pathway.

1. AADb
   Acetate + ATP <=> Acetyl-adenylate + Diphosphate  (cytosol)
   Genes: k141_7_76

2. AADa
   Acetyl-adenylate + CoA <=> Acetyl-CoA + AMP  (cytosol)
   Genes: k141_7_76

3. Acetaldehyde dehydrogenase (acetylating), EC 1.2.1.10
   Acetaldehyde + CoA + NAD+ <=> Acetyl-CoA + H+ + NADH  (cytosol)
   Genes: k141_7_89

4. Phosphotransacetylase, EC 2.3.1.8
   Acetyl-CoA + Phosphate <=> Acetyl phosphate + CoA  (cytosol)
   Genes: k141_103_8 or k141_67_11

5. Acetate kinase, EC 2.7.2.1, 2.7.2.15
   Acetate + ATP <=> Acetyl phosphate + ADP  (cytosol)
   Genes: k141_53_103 or k141_67_10

6. Succinyl-CoA:acetate CoA transferase, EC 2.8.3.18
   Acetate + Succinyl-CoA <=> Acetyl-CoA + Succinate  (cytosol)
   Genes: k141_93_79

7. 2-alpha-Hydroxyethylthiamine diphosphate lipoamide
   Hydroxy ethyl Thiamin diphosphate + Lipoamide <=> S-Acetyldihydrolipoamide + Thiamine diphosphate  (cytosol)
   Genes: k141_22_30

8. Acetyl-CoA synthetase, EC 6.2.1.1
   Acetate + ATP + CoA => Acetyl-CoA + AMP + Diphosphate  (cytosol)
   Genes: k141_7_76

9. Aldose reductase (acetol)
   Acetol cytosol + H+ + NADPH => (S)-Propane-1,2-diol + NADP+  (cytosol)
   Genes: k141_57_128

10. D-Lactaldehyde NAD+ oxidoreductase (glutathione-formylating)
   Reduced glutathione + D-Lactaldehyde + NAD+ <=> H+ + (R)-S-Lactoylglutathione + NADH  (cytosol)

11. Lactate racemase, EC 5.1.2.1
   L-Lactate <=> D-Lactate  (cytosol)

12. D-lactate dehydrogenase, EC 1.1.1.28
   D-Lactate + NAD+ <=> H+ + NADH + Pyruvate  (cytosol)
   Genes: k141_100_64 or k141_121_58

13. Pyruvate formate lyase, EC 2.3.1.54
   CoA + Pyruvate => Acetyl-CoA + Formate  (cytosol)
   Genes: k141_23_17 or k141_72_143 or (k141_23_17 and k141_23_18) or (k141_72_143 and k141_72_144)

14. Pyruvate flavodoxin oxidoreductase, EC 1.2.7.-, 1.2.7.1
   CoA + Flavodoxin (oxidized) - obsolete + H+ + Pyruvate => Acetyl-CoA + CO2 + Flavodoxin (reduced) - obsolete  (cytosol)
   Genes: (k141_14_31 and k141_19_3) or (k141_19_3 and k141_22_31)

15. Pyruvate oxidase
   H+ + O2 + Phosphate + Pyruvate => Acetyl phosphate + CO2 + Hydrogen peroxide  (cytosol)
   Genes: k141_28_18

16. Sodium transport out via ABC system, EC 3.6.3.15, 3.6.3.7
   ATP [cytosol] + H2O [cytosol] + Sodium [cytosol] => ADP [cytosol] + H+ [cytosol] + Sodium [extracellular space] + Phosphate [cytosol]
   Genes: k141_54_90 or (k141_10_13 and k141_10_14)

17. Oxaloacetate decarboxylase, EC 1.1.1.38, 1.1.1.40, 4.1.1.3
   H+ + Oxaloacetate => CO2 + Pyruvate  (cytosol)
   Genes: k141_103_8 or k141_29_30

18. Oxaloacetate decarboxylase sodium pump
   H+ [cytosol] + 2 Sodium [cytosol] + Oxaloacetate [cytosol] => CO2 [cytosol] + 2 Sodium [periplasm] + Pyruvate [cytosol]
   Genes: k141_29_30 and k141_63_24

19. Alcohol dehydrogenase  reverse rxn  acetaldehyde   ethanol, EC 1.1.1.1, 1.1.1.71
   Acetaldehyde + H+ + NADH <=> Ethanol + NAD+  (cytosol)
   Genes: k141_113_4 or k141_7_89

20. Alcohol dehydrogenase (ethanol), EC 1.1.1.1, 1.1.1.71
   Ethanol + NAD+ <=> Acetaldehyde + H+ + NADH  (cytosol)
   Genes: k141_113_4 or k141_7_89

Genes: k141_7_76, k141_7_89, k141_53_103, k141_67_10, k141_22_30, k141_113_4, k141_57_128, k141_100_64, k141_121_58, k141_54_90, k141_10_13, k141_10_14, k141_103_8, k141_29_30, k141_63_24, k141_23_17, k141_72_143, k141_23_18, k141_72_144, k141_14_31, k141_19_3, k141_22_31, k141_67_11, k141_28_18, k141_93_79

Subsystem: Pyruvate metabolism